One subsystem of EMBL GEMs Agrobacterium rhizogenes OK036, a genome-scale metabolic model of Agrobacterium rhizogenes OK036: 12 reactions and 9 genes.
The model file names no subsystems; reactions are grouped by the subsystem or pathway that their identifiers have in BiGG, VMH, KEGG or MetaCyc, so a group may be only a fragment of its pathway.

1. Aldehyde dehydrogenase  propanal  NAD
   H2O + NAD+ + Propanal → 2 H+ + NADH + Propionate (n-C3:0)  (cytosol)
   Genes: WP_034476945.1 or WP_034482365.1

2. Aldehyde dehydrogenase  aminoacetaldehyde  NAD
   H2O + NAD+ + Aminoacetaldehyde → Glycine + H+ + NADH  (cytosol)
   Genes: WP_034476945.1 or WP_034482365.1

3. Aldehyde dehydrogenase  hexanal  NAD, EC 1.2.1.3, 1.2.1.36, 1.2.1.48
   H2O + NAD+ + Hexanal → 2 H+ + Hexanoate (n-C6:0) + NADH  (cytosol)
   Genes: WP_034476945.1 or WP_034482365.1

4. Arabinose reductase, EC 1.1.1.2, 1.1.1.21
   L-Arabinose + H+ + NADPH ⇌ NADP+ + L Arabinitol  (cytosol)
   Genes: WP_034481574.1

5. FORAMD, EC 3.5.1.49
   H2O + Formamide → Formate + Ammonium  (cytosol)
   Genes: WP_034480166.1

6. Galactarate dehydratase, EC 4.2.1.42
   D Galactarate → H2O + 5 Dehydro 4 deoxy D glucarate  (cytosol)
   Genes: WP_034479369.1

7. 5 dehydro 4 deoxyglucarate aldolase, EC 4.1.2.20
   5 Dehydro 4 deoxy D glucarate → Pyruvate + 2 Hydroxy 3 oxopropanoate  (cytosol)

8. 2 hydroxy 3 oxopropionate reductase  NAD, EC 1.1.1, 1.1.1.60
   (R)-Glycerate + NAD+ ⇌ H+ + NADH + 2 Hydroxy 3 oxopropanoate  (cytosol)
   Genes: WP_034477315.1

9. Alpha N arabinofuranosidase
   3 H2O + Alpha L Arabinan → 3 L-Arabinose  (extracellular space)
   Genes: WP_034478927.1

10. Methyl cis aconitase
   2-Methylcitrate ⇌ Methylisocitrate  (cytosol)

11. Maltodextrin glucosidase  dextrin
   2 H2O + Dextrin → 2 D-Glucose  (cytosol)
   Genes: WP_034488523.1

12. Tartrate decarboxylase, EC 4.1.1.73
   H+ + L-tartrate → CO2 + (R)-Glycerate  (cytosol)
   Genes: WP_034482219.1

Genes: WP_034476945.1, WP_034482365.1, WP_034481574.1, WP_034480166.1, WP_034479369.1, WP_034477315.1, WP_034478927.1, WP_034488523.1, WP_034482219.1

Subsystem: Carbohydrates and related molecules